Cardiolipin Biosynthesis CL(15:0/18:0/18:3(9Z,12Z,15Z)/20:1(11Z)) (SMP0097978, PW099001)

Organism: Drosophila melanogaster
Category: Metabolite Pathway / Metabolic

Summary:
Cardiolipin (CL) is an important component of the inner mitochondrial membrane where it constitutes about 20% of the total lipid composition. It is essential for the optimal function of numerous enzymes that are involved in mitochondrial energy metabolism (Wikipedia). Cardiolipin biosynthesis occurs mainly in the mitochondria, but there also exists an alternative synthesis route for CDP-diacylglycerol that takes place in the endoplasmic reticulum. This second route may supplement this pathway. All membrane-localized enzymes are coloured dark green in the image. First, dihydroxyacetone phosphate (or glycerone phosphate) from glycolysis is used by the cytosolic enzyme glycerol-3-phosphate dehydrogenase [NAD(+)] to synthesize sn-glycerol 3-phosphate. Second, the mitochondrial outer membrane enzyme glycerol-3-phosphate acyltransferase esterifies an acyl-group to the sn-1 position of sn-glycerol 3-phosphate to form 1-acyl-sn-glycerol 3-phosphate (lysophosphatidic acid or LPA). Third, the enzyme 1-acyl-sn-glycerol-3-phosphate acyltransferase converts LPA into phosphatidic acid (PA or 1,2-diacyl-sn-glycerol 3-phosphate) by esterifying an acyl-group to the sn-2 position of the glycerol backbone. PA is then transferred to the inner mitochondrial membrane to continue cardiolipin synthesis. Fourth, magnesium-dependent phosphatidate cytidylyltransferase catalyzes the conversion of PA into CDP-diacylglycerol. Fifth, CDP-diacylglycerol--glycerol-3-phosphate 3-phosphatidyltransferase synthesizes phosphatidylglycerophosphate (PGP). Sixth, phosphatidylglycerophosphatase and protein-tyrosine phosphatase dephosphorylates PGP to form phosphatidylglycerol (PG). Last, cardiolipin synthase catalyzes the synthesis of cardiolipin by transferring a phosphatidyl group from a second CDP-diacylglycerol to PG. It requires a divalent metal cation cofactor.

Proteins:
Phosphatidate cytidylyltransferase (CdsA-RA, B6IDT4); BcDNA.GH07066 (mino, Q9Y137); 1-acyl-sn-glycerol-3-phosphate acyltransferase (Agpat1, Q9VYJ4); Glycerol-3-phosphate dehydrogenase [NAD(+)], cytoplasmic (Gpdh, Q9VML0); CDP-diacylglycerol--glycerol-3-phosphate 3-phosphatidyltransferase (PL D, Q9VE36); Phosphatidylglycerophosphatase and protein-tyrosine phosphatase 1 (PTPMT1, Q9VCI6); Probable cardiolipin synthase (CMP-forming) (CLS, Q9VBN4)

Metabolites:
CDP-DG(15:0/18:0); CDP-DG(18:3(9Z,12Z,15Z)/20:1(11Z)); CL(15:0/18:0/18:3(9Z,12Z,15Z)/20:1(11Z)); Coenzyme A; Cytidine monophosphate; Cytidine triphosphate; Dihydroxyacetone phosphate; Glycerol 3-phosphate; Hydrogen Ion; LPA(15:0/0:0); NAD; NADH; PA(15:0/18:0); PG(15:0/18:0); PGP(15:0/18:0); Pentadecanoyl-CoA; Phosphate; Pyrophosphate; Stearoyl-CoA; Water

Reactions and transport:
1. NADH + Dihydroxyacetone phosphate + Hydrogen Ion => NAD + Glycerol 3-phosphate; catalyst: Glycerol-3-phosphate dehydrogenase [NAD(+)], cytoplasmic (Gpdh)
2. Pentadecanoyl-CoA + Glycerol 3-phosphate => Coenzyme A + LPA(15:0/0:0); catalyst: BcDNA.GH07066 (mino)
3. Stearoyl-CoA + LPA(15:0/0:0) => PA(15:0/18:0) + Coenzyme A; catalyst: 1-acyl-sn-glycerol-3-phosphate acyltransferase (Agpat1)
4. Transport: PA(15:0/18:0) [Mitochondrial Outer Membrane] => PA(15:0/18:0) [Mitochondrial Inner Membrane]
5. PA(15:0/18:0) + Cytidine triphosphate => CDP-DG(15:0/18:0) + Pyrophosphate; catalyst: Phosphatidate cytidylyltransferase (CdsA-RA); EC 2.7.7.41
6. CDP-DG(15:0/18:0) + Glycerol 3-phosphate => Cytidine monophosphate + PGP(15:0/18:0); catalyst: CDP-diacylglycerol--glycerol-3-phosphate 3-phosphatidyltransferase (PL D); EC 2.7.8.5
7. Water + PGP(15:0/18:0) => PG(15:0/18:0) + Phosphate; catalyst: Phosphatidylglycerophosphatase and protein-tyrosine phosphatase 1 (PTPMT1)
8. CDP-DG(18:3(9Z,12Z,15Z)/20:1(11Z)) + PG(15:0/18:0) => Cytidine monophosphate + CL(15:0/18:0/18:3(9Z,12Z,15Z)/20:1(11Z)); catalyst: Probable cardiolipin synthase (CMP-forming) (CLS)

Linked pathways:
Glycolysis via Dihydroxyacetone phosphate

References:
PMID 21676256, PMID 22409430, PMID 21985965, PMID 10731132, PMID 12537568, PMID 12537572